One subsystem of Model Exported from COBRA Toolbox (emilpaulitz/PCM), a genome-scale metabolic model of Arabidopsis thaliana: 4 reactions and 3 genes.

1. 1,2-benzenediol:oxygen oxidoreductase, EC 1.10.3.1, 1.14.18.1
   O2, oxygen + 2 L-Tyrosine => 2 3,4-Dihydroxy-L-phenylalanine  (chloroplast)

2. 3,4-dihydroxy-L-phenylalanine:oxygen oxidoreductase, EC 1.10.3.1, 1.14.18.1
   O2, oxygen + 2 3,4-Dihydroxy-L-phenylalanine => 2 H2O, water + 2 Dopaquinone  (chloroplast)

3. L-Tyrosine,L-dopa:oxygen oxidoreductase, EC 1.10.3.1, 1.14.18.1
   O2, oxygen + L-Tyrosine <=> H2O, water + Dopaquinone  (chloroplast)

4. succinate-semialdehyde:NAD+ oxidoreductase, EC 1.2.1.16, 1.2.1.24
   H2O, water + NAD+ + Succinate semialdehyde => NADH + H+, proton + Succinate  (chloroplast)
   Genes: Potri.016G102000 or Potri.010G174000 or Potri.008G081900
   Note: Evidence and GPR from Uniprot or BRENDA

Genes: Potri.016G102000, Potri.010G174000, Potri.008G081900

Subsystem: Tyrosine metabolism